Path2Models BMID000000141778: beta-Alanine metabolism
Organism: Desulfurobacterium thermolithotrophum (strain DSM 11699 / BSA)
3 reactions and 5 genes.
The model assigns no subsystems; reactions are grouped by the KEGG pathway of their KEGG reaction, so a group may be only a fragment of its pathway. Arrows are two-way because the pipeline did not curate directions.

1. S-adenosylmethioninamine:spermidine 3-aminopropyltransferase (MNXR4895_i), EC 2.5.1.16, 2.5.1.22
   H(+) + 5'-S-methyl-5'-thioadenosine + spermine(4+) <=> spermidine(3+) + S-adenosylmethioninaminium  (intracellular)
   Genes: Dester_0228

2. (R)-Pantoate:beta-alanine ligase (AMP-forming) (MNXR4088_i), EC 6.3.2.1
   H(+) + diphosphate(3-) + AMP + (R)-pantothenate <=> beta-alanine zwitterion + ATP + (R)-pantoate  (intracellular)
   Genes: Dester_1271 or MetaCyc_GHGF_1306_MONOMER

3. L-aspartate 1-carboxy-lyase (beta-alanine-forming) (MNXR855_i), EC 4.1.1.11, 4.1.1.15
   H(+) + L-aspartate(1-) <=> CO(2) + beta-alanine zwitterion  (intracellular)
   Genes: Dester_1204 or MetaCyc_GHGF_1239_MONOMER

Genes: Dester_0228, Dester_1271, MetaCyc_GHGF_1306_MONOMER, Dester_1204, MetaCyc_GHGF_1239_MONOMER